One subsystem of EMBL GEMs Chlorobium phaeobacteroides DSM 266, a genome-scale metabolic model of Chlorobium phaeobacteroides DSM 266: 4 reactions and 9 genes.
The model file names no subsystems; reactions are grouped by the subsystem or pathway that their identifiers have in BiGG, VMH, KEGG or MetaCyc, so a group may be only a fragment of its pathway.

reaction | equation | compartment | EC | gene rule | PMID
Fumarate reductase / succinate dehydrogenase (irreversible) (periplasmic, membrane potential dissipating) | Menaquinone 8 [cytosol] + Succinate [cytosol] + 2 H+ [periplasm] => Fumarate [cytosol] + 2 H+ [cytosol] + Menaquinol 8 [cytosol] | several | - | (WP_011744010.1 and WP_011744012.1 and WP_041467446.1) or (WP_011744082.1 and WP_011744084.1 and WP_041467461.1) | -
Inositol 2-dehydrogenase | Myo-Inositol + NAD+ => H+ + NADH + 2-Inosose | cytosol | 1.1.1.18 | WP_011744504.1 | -
Pyruvate synthase | CoA + Pyruvate + Ferredoxin (oxidized form 4:2) => Acetyl-CoA + CO2 + H+ + Ferredoxin (reduced form 4:2) | cytosol | - | WP_011744460.1 | -
Pyruvate,phosphate dikinase. | ATP + Phosphate + Pyruvate => AMP + H+ + Phosphoenolpyruvate + Diphosphate | cytosol | 2.7.9.1 | WP_041467501.1 | -

Subsystem: Central Metabolism